Fatty acid elongation in an organism or community that the file does not name
Subsystem of Prokaryote_Universal (emmamglass/reconstructor), a genome-scale metabolic model of an organism or community that the file does not name. It holds 83 reactions.
The model file names no subsystems; reactions are grouped by the subsystem or pathway that their identifiers have in BiGG, VMH, KEGG or MetaCyc, so a group may be only a fragment of its pathway.

- NAD + (S)-3-Hydroxyacyl-CoA <=> NADH + H+ + 3-Oxoacyl-CoA in the cytosol. (3S)-3-Hydroxyacyl-CoA:NAD+ oxidoreductase (EC 1.1.1.-, 1.1.1.211, 1.1.1.35), no gene assigned.
- Acetyl-CoA + Acyl-CoA <=> CoA + 3-Oxoacyl-CoA in the cytosol. Acyl-CoA:acetyl-CoA C-acyltransferase (EC 2.3.1.16), no gene assigned.
- NADP + (R)-3-Hydroxyacyl-CoA <=> NADPH + H+ + 3-Oxoacyl-CoA in the cytosol. (3R)-3-Hydroxyacyl-CoA:NADP+ oxidoreductase (EC 1.1.1.330, 1.1.1.36), no gene assigned.
- H+ + Malonyl-CoA + Acyl-CoA <=> CoA + CO2 + 3-Oxoacyl-CoA in the cytosol. acyl-CoA:malonyl-CoA C-acyltransferase (decarboxylating) (EC 2.3.1.-), no gene assigned.
- (S)-3-Hydroxyacyl-CoA <=> H2O + trans-2-Enoyl-CoA in the cytosol. (3S)-3-Hydroxyacyl-CoA hydro-lyase (EC 4.2.1.-, 4.2.1.134, 4.2.1.17), no gene assigned.
- Acetyl-CoA + Butyryl-CoA <=> CoA + 3-Oxohexanoyl-CoA in the cytosol. Butanoyl-Coa:Acetyl-Coa C-Butanoyltransferase (EC 2.3.1.16, 2.3.1.9), no gene assigned.
- NAD + (S)-Hydroxyhexanoyl-CoA <=> NADH + H+ + 3-Oxohexanoyl-CoA in the cytosol. (S)-Hydroxyhexanoyl-CoA:NAD+ oxidoreductase (EC 1.1.1.211, 1.1.1.35), no gene assigned.
- Acetyl-CoA + Butyryl-CoA <=> CoA + 3-Oxohexanoyl-CoA in the cytosol. Butanoyl-Coa:Acetyl-Coa C-Butanoyltransferase (EC 2.3.1.16, 2.3.1.9), no gene assigned.
- Acetyl-CoA + Butyryl-CoA <=> CoA + 3-Oxohexanoyl-CoA in the cytosol. Acetyl-Coa C-Acyltransferase, Putative / 3-Ketoacyl-Coa Thiolase, Putative (EC 2.3.1.16, 2.3.1.9), no gene assigned.
- NAD + (S)-Hydroxyhexanoyl-CoA <=> NADH + H+ + 3-Oxohexanoyl-CoA in the cytosol. 3-Hydroxyacyl-Coa Dehydrogenase (EC 1.1.1.211, 1.1.1.35), no gene assigned.
- NADH + H+ + 3-Oxohexanoyl-CoA <=> NAD + (S)-Hydroxyhexanoyl-CoA in the cytosol. 3-Hydroxyacyl-Coa Dehydrogenase (C6:0) (EC 1.1.1.211, 1.1.1.35), no gene assigned.
- (S)-Hydroxyhexanoyl-CoA <=> H2O + (2E)-Hexenoyl-CoA in the cytosol. (S)-Hydroxyhexanoyl-CoA hydro-lyase (EC 4.2.1.-, 4.2.1.17, 4.2.1.74), no gene assigned.
- NADPH + H+ + (2E)-Hexenoyl-CoA <=> NADP + Hexanoyl-CoA in the cytosol. trans-Hex-2-enoyl-CoA reductase (EC 1.3.1.38, 1.3.1.8), no gene assigned.
- Acetyl-CoA + Hexanoyl-CoA <=> CoA + 3-Oxooctanoyl-CoA in the cytosol. Hexanoyl-CoA:acetyl-CoA C-acyltransferase (EC 2.3.1.16), no gene assigned.
- NAD + (S)-Hydroxyoctanoyl-CoA <=> NADH + H+ + 3-Oxooctanoyl-CoA in the cytosol. (S)-Hydroxyoctanoyl-CoA:NAD+ oxidoreductase (EC 1.1.1.211, 1.1.1.35), no gene assigned.
- Acetyl-CoA + Hexanoyl-CoA <=> CoA + 3-Oxooctanoyl-CoA in the cytosol. Hexanoyl-Coa:Acetyl-Coa C-Acyltransferase (EC 2.3.1.16), no gene assigned.
- Acetyl-CoA + Hexanoyl-CoA <=> CoA + 3-Oxooctanoyl-CoA in the cytosol. Acetyl-Coa C-Acyltransferase, Putative / 3-Ketoacyl-Coa Thiolase, Putative (EC 2.3.1.16), no gene assigned.
- NAD + (S)-Hydroxyoctanoyl-CoA <=> NADH + H+ + 3-Oxooctanoyl-CoA in the cytosol. 3-Hydroxyacyl-Coa Dehydrogenase (EC 1.1.1.211, 1.1.1.35), no gene assigned.
- NADH + H+ + 3-Oxooctanoyl-CoA <=> NAD + (S)-Hydroxyoctanoyl-CoA in the cytosol. 3-Hydroxyacyl-Coa Dehydrogenase (C8:0) (EC 1.1.1.211, 1.1.1.35), no gene assigned.
- (S)-Hydroxyoctanoyl-CoA <=> H2O + (2E)-Octenoyl-CoA in the cytosol. (S)-Hydroxyoctanoyl-CoA hydro-lyase (EC 4.2.1.17, 4.2.1.74), no gene assigned.
- NADP + Octanoyl-CoA <=> NADPH + H+ + (2E)-Octenoyl-CoA in the cytosol. trans-Oct-2-enoyl-CoA reductase (EC 1.3.1.38, 1.3.1.8), no gene assigned.
- (S)-Hydroxyoctanoyl-CoA <=> H2O + (2E)-Octenoyl-CoA in the cytosol. Enoyl-Coa Hydratase/Isomerase Family Protein (EC 4.2.1.17, 4.2.1.74), no gene assigned.
- NADPH + H+ + (2E)-Octenoyl-CoA <=> NADP + Octanoyl-CoA in the cytosol. Trans-Oct-2-Enoyl-Coa Reductase (EC 1.3.1.38, 1.3.1.8), no gene assigned.
- Acetyl-CoA + Octanoyl-CoA <=> CoA + 3-Oxodecanoyl-CoA in the cytosol. Octanoyl-CoA:acetyl-CoA C-acyltransferase (EC 2.3.1.16), no gene assigned.
- NAD + (S)-Hydroxydecanoyl-CoA <=> NADH + H+ + 3-Oxodecanoyl-CoA in the cytosol. (S)-Hydroxydecanoyl-CoA:NAD+ oxidoreductase (EC 1.1.1.211, 1.1.1.35), no gene assigned.
- Acetyl-CoA + Octanoyl-CoA <=> CoA + 3-Oxodecanoyl-CoA in the cytosol. Octanoyl-Coa:Acetyl-Coa C-Acyltransferase (EC 2.3.1.16), no gene assigned.
- CoA + 3-Oxodecanoyl-CoA <=> Acetyl-CoA + Octanoyl-CoA in the cytosol. 3-ketoacyl-CoA thiolase (EC 2.3.1.16), no gene assigned.
- Acetyl-CoA + Myristoyl-CoA <=> CoA + 3-Oxopalmitoyl-CoA in the cytosol. myristoyl-CoA:acetylCoA C-myristoyltransferase (EC 2.3.1.155, 2.3.1.16), no gene assigned.
- NAD + (S)-3-Hydroxyhexadecanoyl-CoA <=> NADH + H+ + 3-Oxopalmitoyl-CoA in the cytosol. (S)-3-Hydroxyhexadecanoyl-CoA:NAD+ oxidoreductase (EC 1.1.1.211, 1.1.1.35), no gene assigned.
- Acetyl-CoA + Myristoyl-CoA <=> CoA + 3-Oxopalmitoyl-CoA in the cytosol. Myristoyl-Coa:Acetylcoa C-Myristoyltransferase (EC 2.3.1.155, 2.3.1.16), no gene assigned.
- CoA + 3-Oxopalmitoyl-CoA <=> Acetyl-CoA + Myristoyl-CoA in the cytosol. 3-ketoacyl-CoA thiolase (EC 2.3.1.155, 2.3.1.16), no gene assigned.
- Acetyl-CoA + Decanoyl-CoA <=> CoA + 3-Oxododecanoyl-CoA in the cytosol. Decanoyl-CoA:acetyl-CoA C-acyltransferase (EC 2.3.1.16), no gene assigned.
- NAD + (S)-3-Hydroxydodecanoyl-CoA <=> NADH + H+ + 3-Oxododecanoyl-CoA in the cytosol. (S)-3-Hydroxydodecanoyl-CoA:NAD+ oxidoreductase (EC 1.1.1.211, 1.1.1.35), no gene assigned.
- Acetyl-CoA + Decanoyl-CoA <=> CoA + 3-Oxododecanoyl-CoA in the cytosol. Decanoyl-Coa:Acetyl-Coa C-Acyltransferase (EC 2.3.1.16), no gene assigned.
- CoA + 3-Oxododecanoyl-CoA <=> Acetyl-CoA + Decanoyl-CoA in the cytosol. 3-ketoacyl-CoA thiolase (EC 2.3.1.16), no gene assigned.
- Acetyl-CoA + Lauroyl-CoA <=> CoA + 3-Oxotetradecanoyl-CoA in the cytosol. Lauroyl-CoA:acetyl-CoA C-acyltransferase (EC 2.3.1.16), no gene assigned.
- NAD + (S)-3-Hydroxytetradecanoyl-CoA <=> NADH + H+ + 3-Oxotetradecanoyl-CoA in the cytosol. (S)-3-Hydroxytetradecanoyl-CoA:NAD+ oxidoreductase (EC 1.1.1.211, 1.1.1.35), no gene assigned.
- Acetyl-CoA + Lauroyl-CoA <=> CoA + 3-Oxotetradecanoyl-CoA in the cytosol. Lauroyl-Coa:Acetyl-Coa C-Acyltransferase (EC 2.3.1.16), no gene assigned.
- CoA + 3-Oxotetradecanoyl-CoA <=> Acetyl-CoA + Lauroyl-CoA in the cytosol. 3-ketoacyl-CoA thiolase (EC 2.3.1.16), no gene assigned.
- NADP + Lauroyl-CoA <=> NADPH + H+ + (2E)-Dodecenoyl-CoA in the cytosol. trans-Dodec-2-enoyl-CoA reductase (EC 1.3.1.38, 1.3.1.8), no gene assigned.
- (S)-3-Hydroxydodecanoyl-CoA <=> H2O + (2E)-Dodecenoyl-CoA in the cytosol. (S)-3-Hydroxydodecanoyl-CoA hydro-lyase (EC 4.2.1.17, 4.2.1.74), no gene assigned.
- (S)-3-Hydroxydodecanoyl-CoA <=> H2O + (2E)-Dodecenoyl-CoA in the cytosol. (S)-3-Hydroxydodecanoyl-CoA hydro-lyase (EC 4.2.1.17, 4.2.1.74), no gene assigned.
- NADPH + H+ + (2E)-Dodecenoyl-CoA <=> NADP + Lauroyl-CoA in the cytosol. Trans-Dodec-2-Enoyl-Coa Reductase (EC 1.3.1.38, 1.3.1.8), no gene assigned.
- NADPH + H+ + (2E)-Dodecenoyl-CoA <=> NADP + Lauroyl-CoA in the cytosol. Trans-Dodec-2-Enoyl-Coa Reductase (EC 1.3.1.38, 1.3.1.8), no gene assigned.
- NADP + Lauroyl-CoA <=> NADPH + H+ + (2E)-Dodecenoyl-CoA in the cytosol. NADPH-dependent trans-2-enoyl-CoA reductase (EC 1.3.1.38, 1.3.1.8), no gene assigned.
- (S)-3-Hydroxydodecanoyl-CoA <=> H2O + (2E)-Dodecenoyl-CoA in the cytosol. Enoyl-Coa Hydratase (C12:0) (EC 4.2.1.17, 4.2.1.74), no gene assigned.
- NADP + Lauroyl-CoA <=> NADPH + H+ + (2E)-Dodecenoyl-CoA in the cytosol. NADPH-dependent trans-2-enoyl-CoA reductase (EC 1.3.1.38, 1.3.1.8), no gene assigned.
- NADH + H+ + 3-Oxotetradecanoyl-CoA <=> NAD + (S)-3-Hydroxytetradecanoyl-CoA in the cytosol. (S)-3-Hydroxytetradecanoyl-CoA:NAD+ oxidoreductase (EC 1.1.1.211, 1.1.1.35), no gene assigned.
- (S)-3-Hydroxytetradecanoyl-CoA <=> H2O + (2E)-Tetradecenoyl-CoA in the cytosol. (S)-3-Hydroxytetradecanoyl-CoA hydro-lyase (EC 4.2.1.17, 4.2.1.74), no gene assigned.
- NADP + Myristoyl-CoA <=> NADPH + H+ + (2E)-Tetradecenoyl-CoA in the cytosol. trans-Tetradec-2-enoyl-CoA reductase (EC 1.3.1.38, 1.3.1.8), no gene assigned.
- (S)-3-Hydroxytetradecanoyl-CoA <=> H2O + (2E)-Tetradecenoyl-CoA in the cytosol. (S)-3-Hydroxytetradecanoyl-CoA hydro-lyase (EC 4.2.1.17, 4.2.1.74), no gene assigned.
- NADPH + H+ + (2E)-Tetradecenoyl-CoA <=> NADP + Myristoyl-CoA in the cytosol. Trans-Tetradec-2-Enoyl-Coa Reductase (EC 1.3.1.38, 1.3.1.8), no gene assigned.
- NADPH + H+ + (2E)-Tetradecenoyl-CoA <=> NADP + Myristoyl-CoA in the cytosol. Trans-Tetradec-2-Enoyl-Coa Reductase (EC 1.3.1.38, 1.3.1.8), no gene assigned.
- (S)-3-Hydroxytetradecanoyl-CoA <=> H2O + (2E)-Tetradecenoyl-CoA in the cytosol. Enoyl-Coa Hydratase (C14:0) (EC 4.2.1.17, 4.2.1.74), no gene assigned.
- NADH + H+ + 3-Oxotetradecanoyl-CoA <=> NAD + (S)-3-Hydroxytetradecanoyl-CoA in the cytosol. 3-Hydroxyacyl-Coa Dehydrogenase (C14:0) (EC 1.1.1.211, 1.1.1.35), no gene assigned.
- NADP + Decanoyl-CoA <=> NADPH + H+ + (2E)-Decenoyl-CoA in the cytosol. trans-Dec-2-enoyl-CoA reductase (EC 1.3.1.38, 1.3.1.8), no gene assigned.
- (S)-Hydroxydecanoyl-CoA <=> H2O + (2E)-Decenoyl-CoA in the cytosol. (S)-Hydroxydecanoyl-CoA hydro-lyase (EC 4.2.1.17, 4.2.1.74), no gene assigned.
- (S)-Hydroxydecanoyl-CoA <=> H2O + (2E)-Decenoyl-CoA in the cytosol. (S)-Hydroxydecanoyl-CoA hydro-lyase (EC 4.2.1.17, 4.2.1.74), no gene assigned.
- NADPH + H+ + (2E)-Decenoyl-CoA <=> NADP + Decanoyl-CoA in the cytosol. Trans-Dec-2-Enoyl-Coa Reductase (EC 1.3.1.38, 1.3.1.8), no gene assigned.
- NADPH + H+ + (2E)-Decenoyl-CoA <=> NADP + Decanoyl-CoA in the cytosol. Trans-Dec-2-Enoyl-Coa Reductase (EC 1.3.1.38, 1.3.1.8), no gene assigned.
- (S)-Hydroxydecanoyl-CoA <=> H2O + (2E)-Decenoyl-CoA in the cytosol. Enoyl-Coa Hydratase (C10:0) (EC 4.2.1.17, 4.2.1.74), no gene assigned.
- NADH + H+ + 3-Oxododecanoyl-CoA <=> NAD + (S)-3-Hydroxydodecanoyl-CoA in the cytosol. (S)-3-Hydroxydodecanoyl-CoA:NAD+ oxidoreductase (EC 1.1.1.211, 1.1.1.35), no gene assigned.
- NADH + H+ + 3-Oxododecanoyl-CoA <=> NAD + (S)-3-Hydroxydodecanoyl-CoA in the cytosol. 3-Hydroxyacyl-Coa Dehydrogenase (C12:0) (EC 1.1.1.211, 1.1.1.35), no gene assigned.
- NADH + H+ + 3-Oxopalmitoyl-CoA <=> NAD + (S)-3-Hydroxyhexadecanoyl-CoA in the cytosol. (S)-3-Hydroxyhexadecanoyl-CoA:NAD+ oxidoreductase (EC 1.1.1.211, 1.1.1.35), no gene assigned.
- (S)-3-Hydroxyhexadecanoyl-CoA <=> H2O + (2E)-Hexadecenoyl-CoA in the cytosol. (S)-3-Hydroxyhexadecanoyl-CoA hydro-lyase (EC 4.2.1.17, 4.2.1.74), no gene assigned.
- NADP + Palmitoyl-CoA <=> NADPH + H+ + (2E)-Hexadecenoyl-CoA in the cytosol. Hexadecanoyl-Coa:Nadp+ Trans-2-Oxidoreductase (EC 1.3.1.38, 1.3.1.8), no gene assigned.
- (S)-3-Hydroxyhexadecanoyl-CoA <=> H2O + (2E)-Hexadecenoyl-CoA in the cytosol. (E)-hexadec-2-enoyl-CoA hydratase (EC 4.2.1.17, 4.2.1.74), no gene assigned.
- NADPH + H+ + (2E)-Hexadecenoyl-CoA <=> NADP + Palmitoyl-CoA in the cytosol. Hexadecanoyl-Coa:Nadp+ Trans-2-Oxidoreductase; (EC 1.3.1.38, 1.3.1.8), no gene assigned.
- H2O + Palmitoyl-CoA => CoA + H+ + Palmitate in the cytosol. Palmitoyl-CoA hydrolase (EC 3.1.2.2, 3.1.2.22), no gene assigned.
- H2O + Palmitoyl-CoA => CoA + H+ + Palmitate in the cytosol. Palmitoyl-Coa Deacylase (EC 3.1.2.2, 3.1.2.22), no gene assigned.
- H2O + Palmitoyl-CoA => CoA + H+ + Palmitate in the cytosol. Palmitoyl-Coa Deacylase (EC 3.1.2.2, 3.1.2.22), no gene assigned.
- H2O + Palmitoyl-CoA => CoA + H+ + Palmitate in the cytosol. Palmitoyl-Coa Deacylase (EC 3.1.2.2, 3.1.2.22), no gene assigned.
- NADPH + H+ + (2E)-Hexadecenoyl-CoA <=> NADP + Palmitoyl-CoA in the cytosol. Hexadecanoyl-Coa:Nadp+ Trans-2-Oxidoreductase; (EC 1.3.1.38, 1.3.1.8), no gene assigned.
- (S)-3-Hydroxyhexadecanoyl-CoA <=> H2O + (2E)-Hexadecenoyl-CoA in the cytosol. Enoyl-Coa Hydratase (C16:0) (EC 4.2.1.17, 4.2.1.74), no gene assigned.
- NADH + H+ + 3-Oxopalmitoyl-CoA <=> NAD + (S)-3-Hydroxyhexadecanoyl-CoA in the cytosol. 3-Hydroxyacyl-Coa Dehydrogenase (C16:0) (EC 1.1.1.211, 1.1.1.35), no gene assigned.
- NADPH + H+ + (2E)-Octenoyl-CoA <=> NADP + Octanoyl-CoA in the cytosol. Trans-Oct-2-Enoyl-Coa Reductase (EC 1.3.1.38, 1.3.1.8), no gene assigned.
- NADH + H+ + 3-Oxodecanoyl-CoA <=> NAD + (S)-Hydroxydecanoyl-CoA in the cytosol. (S)-Hydroxydecanoyl-CoA:NAD+ oxidoreductase (EC 1.1.1.211, 1.1.1.35), no gene assigned.
- NADH + H+ + 3-Oxodecanoyl-CoA <=> NAD + (S)-Hydroxydecanoyl-CoA in the cytosol. 3-Hydroxyacyl-Coa Dehydrogenase (C10:0) (EC 1.1.1.211, 1.1.1.35), no gene assigned.
- (S)-Hydroxyoctanoyl-CoA <=> H2O + (2E)-Octenoyl-CoA in the cytosol. Enoyl-Coa Hydratase (C8:0) (EC 4.2.1.17, 4.2.1.74), no gene assigned.
- NADPH + H+ + (2E)-Hexenoyl-CoA <=> NADP + Hexanoyl-CoA in the cytosol. Trans-Hex-2-Enoyl-Coa Reductase (EC 1.3.1.38, 1.3.1.8), no gene assigned.
- NADPH + H+ + (2E)-Hexenoyl-CoA <=> NADP + Hexanoyl-CoA in the cytosol. Trans-Hex-2-Enoyl-Coa Reductase (EC 1.3.1.38, 1.3.1.8), no gene assigned.
- (S)-Hydroxyhexanoyl-CoA <=> H2O + (2E)-Hexenoyl-CoA in the cytosol. Enoyl-Coa Hydratase/Isomerase Family Protein (EC 4.2.1.-, 4.2.1.17, 4.2.1.74), no gene assigned.
- (S)-Hydroxyhexanoyl-CoA <=> H2O + (2E)-Hexenoyl-CoA in the cytosol. Enoyl-Coa Hydratase (C6:0) (EC 4.2.1.-, 4.2.1.17, 4.2.1.74), no gene assigned.